Anaplerotic Reactions in Escherichia coli str. K-12 substr. MG1655
Subsystem of ijo1366_netrxn_irreversible (dmccloskey/SBaaS), a genome-scale metabolic model of Escherichia coli str. K-12 substr. MG1655. It holds 8 reactions and 10 genes.

- Isocitrate → Glyoxylate + Succinate in the cytoplasm. Isocitrate lyase (EC 4.1.3.1), encoded by aceA.
- Acetyl-CoA + H2O + Glyoxylate → H+ + Coenzyme A + L-Malate in the cytoplasm. malate synthase (EC 2.3.3.9), encoded by aceB or glcB.
- Nicotinamide adenine dinucleotide + L-Malate → Pyruvate + CO2 + Nicotinamide adenine dinucleotide - reduced in the cytoplasm. malic enzyme (NAD) (EC 1.1.1.38, 1.1.1.39), encoded by maeA.
- L-Malate + Nicotinamide adenine dinucleotide phosphate → Pyruvate + CO2 + Nicotinamide adenine dinucleotide phosphate - reduced in the cytoplasm. malic enzyme (NADP) (EC 1.1.1.40), encoded by maeB.
- H2O + Diphosphate → H+ + 2 Phosphate in the cytoplasm. inorganic diphosphatase (EC 3.6.1.1), encoded by umpG or ppa or ppx.
- H2O + Inorganic triphosphate → H+ + Phosphate + Diphosphate in the cytoplasm. inorganic triphosphatase (EC 3.6.1.25), encoded by ppx or umpG.
- Phosphoenolpyruvate + CO2 + H2O → Oxaloacetate + H+ + Phosphate in the cytoplasm. phosphoenolpyruvate carboxylase (EC 4.1.1.31), encoded by ppc.
- Oxaloacetate + ATP → ADP + CO2 + Phosphoenolpyruvate in the cytoplasm. phosphoenolpyruvate carboxykinase (EC 4.1.1.49), encoded by pck.